Reactions with no subsystem in Acidaminococcus intestini RyC-MR95 (part 2 of 2)
Subsystem of KBase model GCF_000230275.1, a genome-scale metabolic model of Acidaminococcus intestini RyC-MR95. It holds 183 reactions and 161 genes.

- NADPH + H+ + 8-methyl-3-oxo-decanoyl-ACP <=> NADP + 8-methyl-3-hydroxy-decanoyl-ACP in the cytosol. 8-methyl-3-oxo-decanoyl-ACP:NADP+ oxidoreductase (EC 1.1.1.0), encoded by ACIN_RS08390 and ACIN_RS07825 and ACIN_RS09050.
- 8-methyl-3-hydroxy-decanoyl-ACP => H2O + 8-methyl-trans-dec-2-enoyl-ACP in the cytosol. 8-methyl-3-hydroxy-decanoyl-ACP hydro-lyase (EC 4.2.1.0), no gene assigned.
- NADH + H+ + 8-methyl-trans-dec-2-enoyl-ACP => NAD + 8-methyl-decanoyl-ACP in the cytosol. 8-methyl-trans-dec-2-enoyl-ACP:NAD+ oxidoreductase (A-specific) (EC 1.3.1.0), no gene assigned.
- Malonyl-acyl-carrierprotein- + 8-methyl-decanoyl-ACP => CO2 + ACP + 10-methyl-3-oxo-dodecanoyl-ACP in the cytosol. 8-methyl-decanoyl-ACP:malonyl-[acyl-carrier-protein] C-acyltransferase (decarboxylating) (EC 2.3.1.0), encoded by ACIN_RS07810 and ACIN_RS07835.
- NADPH + H+ + 10-methyl-3-oxo-dodecanoyl-ACP <=> NADP + 10-methyl-3-hydroxy-dodecanoyl-ACP in the cytosol. 10-methyl-3-oxo-dodecanoyl-ACP:NADP+ oxidoreductase (EC 1.1.1.0), encoded by ACIN_RS08390 and ACIN_RS07825 and ACIN_RS09050.
- 10-methyl-3-hydroxy-dodecanoyl-ACP => H2O + 10-methyl-trans-dodec-2-enoyl-ACP in the cytosol. 10-methyl-3-hydroxy-dodecanoyl-ACP hydro-lyase (EC 4.2.1.0), no gene assigned.
- NADH + H+ + 10-methyl-trans-dodec-2-enoyl-ACP => NAD + 10-methyl-dodecanoyl-ACP in the cytosol. 10-methyl-trans-dodec-2-enoyl-ACP:NAD+ oxidoreductase (A-specific) (EC 1.3.1.0), no gene assigned.
- Malonyl-acyl-carrierprotein- + 10-methyl-dodecanoyl-ACP => CO2 + ACP + 12-methyl-3-oxo-tetra-decanoyl-ACP in the cytosol. 10-methyl-dodecanoyl-ACP:malonyl-[acyl-carrier-protein] C-acyltransferase (decarboxylating) (EC 2.3.1.0), encoded by ACIN_RS07810 and ACIN_RS07835.
- NADPH + H+ + 12-methyl-3-oxo-tetra-decanoyl-ACP <=> NADP + 12-methyl-3-hydroxy-tetra-decanoyl-ACP in the cytosol. 12-methyl-3-oxo-tetra-decanoyl-ACP:NADP+ oxidoreductase (EC 1.1.1.0), encoded by ACIN_RS08390 and ACIN_RS07825 and ACIN_RS09050.
- 12-methyl-3-hydroxy-tetra-decanoyl-ACP => H2O + 12-methyl-trans-tetra-dec-2-enoyl-ACP in the cytosol. 12-methyl-3-hydroxy-tetra-decanoyl-ACP hydro-lyase (EC 4.2.1.0), no gene assigned.
- NADH + H+ + 12-methyl-trans-tetra-dec-2-enoyl-ACP => NAD + 12-methyl-tetra-decanoyl-ACP in the cytosol. 12-methyl-trans-tetra-dec-2-enoyl-ACP:NAD+ oxidoreductase (A-specific) (EC 1.3.1.0), no gene assigned.
- Malonyl-acyl-carrierprotein- + 12-methyl-tetra-decanoyl-ACP => CO2 + ACP + 14-methyl-3-oxo-hexa-decanoyl-ACP in the cytosol. 12-methyl-tetra-decanoyl-ACP:malonyl-[acyl-carrier-protein] C-acyltransferase (decarboxylating) (EC 2.3.1.0), encoded by ACIN_RS07810 and ACIN_RS07835.
- NADPH + H+ + 14-methyl-3-oxo-hexa-decanoyl-ACP <=> NADP + 14-methyl-3-hydroxy-hexa-decanoyl-ACP in the cytosol. 14-methyl-3-oxo-hexa-decanoyl-ACP:NADP+ oxidoreductase (EC 1.1.1.0), encoded by ACIN_RS08390 and ACIN_RS07825 and ACIN_RS09050.
- 14-methyl-3-hydroxy-hexa-decanoyl-ACP => H2O + 14-methyl-trans-hexa-dec-2-enoyl-ACP in the cytosol. 14-methyl-3-hydroxy-hexa-decanoyl-ACP hydro-lyase (EC 4.2.1.0), no gene assigned.
- NADH + H+ + 14-methyl-trans-hexa-dec-2-enoyl-ACP => NAD + 14-methyl-hexa-decanoyl-ACP in the cytosol. 14-methyl-trans-hexa-dec-2-enoyl-ACP:NAD+ oxidoreductase (A-specific) (EC 1.3.1.0), no gene assigned.
- 24 UDP-N-acetylglucosamine + Anteisoheptadecanoyllipoteichoic acid (n=24), linked, unsubstituted <=> 24 UDP + Anteisoheptadecanoyllipoteichoic acid (n=24), linked, N-acetyl-D-glucosamine in the cytosol. anteisoheptadecanoyl-lipoteichoic acid synthesis (n=24), linked, N-acetylglucosamine substituted (EC 2.7.8.-), encoded by ACIN_RS08665.
- Citrate <=> Isocitrate in the cytosol. citrate hydroxymutase (EC 4.2.1.3), encoded by ACIN_RS02835. KEGG R01324.
- => DNA replication in the cytosol. DNA replication, encoded by ACIN_RS01650 and ACIN_RS03300 and ACIN_RS02375 and ACIN_RS08720 and ACIN_RS02380 and ACIN_RS05595 and ACIN_RS00005 and ACIN_RS03100 and ACIN_RS10500 and ACIN_RS03725 and ACIN_RS08015 and ACIN_RS00765 and ACIN_RS00030 and ACIN_RS04915 and ACIN_RS06135 and ACIN_RS07725 and ACIN_RS00010 and ACIN_RS02520 and ACIN_RS05625 and ACIN_RS00045 and ACIN_RS05600.
- H2O + gly-asp-L <=> Glycine + L-Aspartate in the cytosol. aminopeptidase (EC 3.4.13.18), encoded by ACIN_RS02350 or ACIN_RS05675 or (ACIN_RS02820 and ACIN_RS02795).
- H2O + Gly-Phe <=> Glycine + L-Phenylalanine in the cytosol. Gly-Phe aminopeptidase (EC 3.4.11.2), encoded by ACIN_RS02350 or ACIN_RS05675 or (ACIN_RS02820 and ACIN_RS02795).
- H2O + L-alanylglycine <=> Glycine + L-Alanine in the cytosol. aminopeptidase (EC 3.4.13.18), encoded by ACIN_RS02350 or ACIN_RS05675 or (ACIN_RS02820 and ACIN_RS02795).
- H2O + Gly-Tyr <=> Glycine + L-Tyrosine in the cytosol. Gly-Try aminopeptidase (EC 3.4.11.2), encoded by ACIN_RS02350 or ACIN_RS05675 or (ACIN_RS02820 and ACIN_RS02795).
- H2O + Gly-Gln <=> Glycine + L-Glutamine in the cytosol. aminopeptidase (EC 3.4.13.18), encoded by ACIN_RS02350 or ACIN_RS05675 or (ACIN_RS02820 and ACIN_RS02795).
- H2O + Gly-Cys <=> Glycine + L-Cysteine in the cytosol. Gly-Cys aminopeptidase (EC 3.4.11.2), encoded by ACIN_RS02350 or ACIN_RS05675 or (ACIN_RS02820 and ACIN_RS02795).
- H2O + gly-glu-L <=> L-Glutamate + Glycine in the cytosol. methionyl aminopeptidase, encoded by ACIN_RS02350 or ACIN_RS05675 or (ACIN_RS02820 and ACIN_RS02795).
- ATP + L-Glutamate + 10-Formyltetrahydrofolate => ADP + Phosphate + H+ + 10-Formyl-THF-L-glutamate in the cytosol. 10-Formyltetrahydrofolate:L-glutamate ligase (ADP-forming) (EC 6.3.2.12, 6.3.2.17), encoded by ACIN_RS02700. KEGG R01654.
- H2O + ala-L-glu-L <=> L-Glutamate + L-Alanine in the cytosol. methionyl aminopeptidase, encoded by ACIN_RS02350 or ACIN_RS05675 or (ACIN_RS02820 and ACIN_RS02795).
- 2-Oxoglutarate + 4-Hydroxy-L-glutamate <=> L-Glutamate + 4-Hydroxy-2-oxoglutarate in the cytosol. 4-Hydroxy-L-glutamate:2-oxoglutarate aminotransferase (EC 2.6.1.23), encoded by ACIN_RS01980 and ACIN_RS06090 and ACIN_RS05715 and ACIN_RS01970. KEGG R03266.
- L-Glutamate + H+ + L-3-Cyanoalanine => H2O + CO2 + gamma-Glutamyl-3-aminopropiononitrile in the cytosol. gamma-glutamyltranspeptidase family protein (EC 2.3.2.2), encoded by ACIN_RS07195 and ACIN_RS01070.
- H2O + ala-L-Thr-L <=> L-Alanine + L-Threonine in the cytosol. methionyl aminopeptidase, encoded by ACIN_RS02350 or ACIN_RS05675 or (ACIN_RS02820 and ACIN_RS02795).
- H2O + Ala-Gln <=> L-Alanine + L-Glutamine in the cytosol. aminopeptidase (EC 3.4.13.18), encoded by ACIN_RS02350 or ACIN_RS05675 or (ACIN_RS02820 and ACIN_RS02795).
- H2O + ala-L-asp-L <=> L-Alanine + L-Aspartate in the cytosol. aminopeptidase (EC 3.4.13.18), encoded by ACIN_RS02350 or ACIN_RS05675 or (ACIN_RS02820 and ACIN_RS02795).
- H2O + Ala-His <=> L-Alanine + L-Histidine in the cytosol. aminopeptidase (EC 3.4.13.18), encoded by ACIN_RS02350 or ACIN_RS05675 or (ACIN_RS02820 and ACIN_RS02795).
- H2O + H+ + met-L-ala-L <=> L-Alanine + L-Methionine in the cytosol. methionyl aminopeptidase, encoded by ACIN_RS02350 or ACIN_RS05675 or (ACIN_RS02820 and ACIN_RS02795).
- H2O + Gly-Met <=> Glycine + L-Methionine in the cytosol. aminopeptidase (EC 3.4.13.18), encoded by ACIN_RS02350 or ACIN_RS05675 or (ACIN_RS02820 and ACIN_RS02795).
- H2O + Gly-Leu <=> Glycine + L-Leucine in the cytosol. Gly-Leu aminopeptidase (EC 3.4.11.2), encoded by ACIN_RS02350 or ACIN_RS05675 or (ACIN_RS02820 and ACIN_RS02795).
- H2O + gly-asn-L <=> Glycine + L-Asparagine in the cytosol. methionyl aminopeptidase, encoded by ACIN_RS02350 or ACIN_RS05675 or (ACIN_RS02820 and ACIN_RS02795).
- Malonyl-acyl-carrierprotein- + 4-methyl-pentanoyl-ACP => CO2 + ACP + 6-methyl-3-oxo-heptanoyl-ACP in the cytosol. 4-methyl-pentanoyl-ACP:malonyl-[acyl-carrier-protein] C-acyltransferase (decarboxylating) (EC 2.3.1.0), encoded by ACIN_RS07810 and ACIN_RS07835.
- NADPH + H+ + 6-methyl-3-oxo-heptanoyl-ACP <=> NADP + 6-methyl-3-hydroxy-heptanoyl-ACP in the cytosol. 6-methyl-3-oxo-heptanoyl-ACP:NADP+ oxidoreductase (EC 1.1.1.0), encoded by ACIN_RS08390 and ACIN_RS07825 and ACIN_RS09050.
- NAD + TTP <=> NADP + H+ + dTDP in the cytosol. NAD kinase (dTTP) (EC 2.7.1.23), encoded by ACIN_RS05280.
- 24 UDP-N-acetylglucosamine + Palmitoyllipoteichoic acid (n=24), linked, unsubstituted <=> 24 UDP + Palmitoyllipoteichoic acid (n=24), linked, N-acetyl-D-glucosamine in the cytosol. palmitoyl-lipoteichoic acid synthesis (n=24), linked, N-acetylglucosamine substituted (EC 2.7.8.-), encoded by ACIN_RS08665.
- H2O + gly-pro-L => Glycine + L-Proline in the cytosol. methionyl aminopeptidase, encoded by ACIN_RS02350 or ACIN_RS05675 or (ACIN_RS02820 and ACIN_RS02795).
- O2 + 2 2-Methylbutyryl-CoA => 2 H2O + 2 Tiglyl-CoA in the cytosol. (S)-2-methylbutanoyl-CoA:oxygen 2,3-oxidoreductase (EC 1.3.99.2), encoded by ACIN_RS03405 and ACIN_RS02265.
- ATP + CoA + fa4 => PPi + AMP + fa4coa in the cytosol. FACOAL150(anteiso) (EC 6.2.1.3), encoded by ACIN_RS02120 and ACIN_RS01025.
- Malonyl-acyl-carrierprotein- + 6-methyl-heptanoyl-ACP => CO2 + ACP + 8-methyl-3-oxo-nonanoyl-ACP in the cytosol. 6-methyl-heptanoyl-ACP:malonyl-[acyl-carrier-protein] C-acyltransferase (decarboxylating) (EC 2.3.1.0), encoded by ACIN_RS07810 and ACIN_RS07835.
- NADPH + H+ + 8-methyl-3-oxo-nonanoyl-ACP <=> NADP + 8-methyl-3-hydroxy-nonanoyl-ACP in the cytosol. 8-methyl-3-oxo-nonanoyl-ACP:NADP+ oxidoreductase (EC 1.1.1.0), encoded by ACIN_RS08390 and ACIN_RS07825 and ACIN_RS09050.
- CO2 + Acetyl-CoA + H+ + Reducedferredoxin <=> CoA + Pyruvate + Oxidizedferredoxin in the cytosol. pyruvate ferredoxin oxidoreductase (EC 1.2.7.1), encoded by ACIN_RS05185 and ACIN_RS00280 and ACIN_RS11115 and ACIN_RS09830.
- TPP + ALCTT <=> Pyruvate + 2-Hydroxyethyl-ThPP in the cytosol. 2-Acetolactate pyruvate-lyase (carboxylating) (EC 2.2.1.6), encoded by ACIN_RS00530 and ACIN_RS00535. KEGG R03050.
- 2-Oxobutyrate + 2-Hydroxyethyl-ThPP <=> TPP + 2-Aceto-2-hydroxybutanoate in the cytosol. (S)-2-Aceto-2-hydroxybutanoate pyruvate-lyase (carboxylating) (EC 2.2.1.6), encoded by ACIN_RS00530 and ACIN_RS00535. KEGG R04673.
- 24 UDP-N-acetylglucosamine + Anteisopentadecanoyllipoteichoic acid (n=24), linked, unsubstituted <=> 24 UDP + Anteisopentadecanoyllipoteichoic acid (n=24), linked, N-acetyl-D-glucosamine in the cytosol. anteisopentadecanoyl-lipoteichoic acid synthesis (n=24), linked, N-acetylglucosamine substituted (EC 2.7.8.-), encoded by ACIN_RS08665.
- ATP + H2CO3 + AIR => ADP + Phosphate + H+ + 5'-Phosphoribosyl-4-carboxy-5-aminoimidazole in the cytosol. NCAIR synthetase and NCAIR mutase, encoded by ACIN_RS05090.
- H2O + AIR <=> 0.5 O2 + Phosphate + H+ + Glycolaldehyde + Toxopyrimidine in the cytosol. 4-amino-5-hydroxymethyl-2-methylpyrimidine synthetase, encoded by ACIN_RS00270.
- Acetyl-CoA + Carboxybiotin-carboxyl-carrier protein => Malonyl-CoA + Holo-[carboxylase] in the cytosol. Acetyl-CoA:carbon-dioxide ligase (ADP-forming) (EC 6.4.1.2), encoded by ACIN_RS01405 and ACIN_RS01510. KEGG R04386.
- H+ + dATP + GMP <=> GDP + dADP in the cytosol. guanylate kinase (GMP:dATP), encoded by ACIN_RS07265.
- => RNA transcription in the cytosol. RNA transcription, encoded by ACIN_RS11215 and ACIN_RS01495 and ACIN_RS10370 and ACIN_RS11930 and ACIN_RS07805 and ACIN_RS01920 and ACIN_RS10495 and ACIN_RS07675 and ACIN_RS10375.
- H2O + NAD + Aminoacetaldehyde => NADH + Glycine + 2 H+ in the cytosol. aldehyde dehydrogenase (aminoacetaldehyde, NAD), encoded by ACIN_RS11480.
- H2O + Ala-Leu => L-Alanine + L-Leucine in the cytosol. aminopeptidase (EC 3.4.13.18), encoded by ACIN_RS02350 or ACIN_RS05675 or (ACIN_RS02820 and ACIN_RS02795).
- ATP + CoA + fa12 => PPi + AMP + fa12coa in the cytosol. FACOAL170(anteiso) (EC 6.2.1.3), encoded by ACIN_RS02120 and ACIN_RS01025.
- => Protein biosynthesis in the cytosol. Protein biosynthesis, encoded by ACIN_RS04670 and ACIN_RS10715 and ACIN_RS01660 and ACIN_RS11355 and ACIN_RS11280 and ACIN_RS11220 and ACIN_RS02505 and ACIN_RS04150 and ACIN_RS00760 and ACIN_RS04535 and ACIN_RS11310 and ACIN_RS11295 and ACIN_RS01080 and ACIN_RS11300 and ACIN_RS11265 and ACIN_RS04530 and ACIN_RS02010 and ACIN_RS11350 and ACIN_RS11735 and ACIN_RS11325 and ACIN_RS11330 and ACIN_RS01995 and ACIN_RS03075 and ACIN_RS11290 and ACIN_RS07850 and ACIN_RS10435 and ACIN_RS02695 and ACIN_RS11345 and ACIN_RS01845 and ACIN_RS02600 and ACIN_RS04285 and ACIN_RS10720 and ACIN_RS10455 and ACIN_RS11315 and ACIN_RS07935 and ACIN_RS10740 and ACIN_RS02005 and ACIN_RS03740 and ACIN_RS01925 and ACIN_RS04330 and ACIN_RS04675 and ACIN_RS01900 and ACIN_RS11210 and ACIN_RS00770 and ACIN_RS10400 and ACIN_RS11275 and ACIN_RS11225 and ACIN_RS07635 and ACIN_RS03080 and ACIN_RS11935 and ACIN_RS11230 and ACIN_RS11340 and ACIN_RS10430 and ACIN_RS10710 and ACIN_RS11235 and ACIN_RS07790 and ACIN_RS10410 and ACIN_RS11375 and ACIN_RS03695 and ACIN_RS11335 and ACIN_RS11260 and ACIN_RS05075 and ACIN_RS04300 and ACIN_RS10425 and ACIN_RS05710 and ACIN_RS11285 and ACIN_RS11320 and ACIN_RS11270 and ACIN_RS11370 and ACIN_RS04270 and ACIN_RS11305 and ACIN_RS03950 and ACIN_RS04280 and ACIN_RS11255 and ACIN_RS10450 and ACIN_RS04935.
- Malonyl-acyl-carrierprotein- + 12-methyl-tridecanoyl-ACP => CO2 + ACP + 14-methyl-3-oxo-pentadecanoyl-ACP in the cytosol. 12-methyl-tridecanoyl-ACP:malonyl-[acyl-carrier-protein] C-acyltransferase (decarboxylating) (EC 2.3.1.0), encoded by ACIN_RS07810 and ACIN_RS07835.
- NADPH + H+ + 14-methyl-3-oxo-pentadecanoyl-ACP <=> NADP + 14-methyl-3-hydroxy-pentadecanoyl-ACP in the cytosol. 14-methyl-3-oxo-pentadecanoyl-ACP:NADP+ oxidoreductase (EC 1.1.1.0), encoded by ACIN_RS08390 and ACIN_RS07825 and ACIN_RS09050.
- Citrate <=> Acetate + Oxaloacetate in the cytosol. citrate oxaloacetate-lyase (forming acetate from the pro-S carboxymethyl group of citrate) (EC 4.1.3.6), encoded by ACIN_RS02715 or ACIN_RS02710 or ACIN_RS02720. KEGG R00362.
- ALCTT <=> 2-Oxo-3-hydroxyisovalerate in the cytosol. 2-Acetolactate methylmutase (EC 5.4.99.3), encoded by ACIN_RS00540. KEGG R03052.
- hexadecanoyl-acp + Malonyl-acyl-carrierprotein- => CO2 + ACP + 3-Oxooctodecanoyl-ACP in the cytosol. 3-Oxooctodecanoyl-ACP:malonyl-[acyl-carrier-protein] C-acyltransferase (decarboxylating) (EC 2.3.1.0), encoded by ACIN_RS07810 and ACIN_RS07835.
- NADPH + H+ + 3-Oxooctodecanoyl-ACP <=> NADP + 3-Hydroxyoctodecanoyl-ACP in the cytosol. 3-Hydroxyoctodecanoyl-ACP:NADP+ oxidoreductase (EC 1.1.1.0), encoded by ACIN_RS08390 and ACIN_RS07825 and ACIN_RS09050.
- 24 UDP-N-acetylglucosamine + Isopentadecanoyllipoteichoic acid (n=24), linked, unsubstituted <=> 24 UDP + Isopentadecanoyllipoteichoic acid (n=24), linked, N-acetyl-D-glucosamine in the cytosol. isopentadecanoyl-lipoteichoic acid synthesis (n=24), linked, N-acetylglucosamine substituted (EC 2.7.8.-), encoded by ACIN_RS08665.
- H2O + 5-Hydroxyisourate => CO2 + H+ + (R)-Allantoin in the cytosol. rxn04132, no gene assigned. KEGG R06063.
- D-mannose-6-phosphate <=> D-fructose-6-phosphate in the cytosol. D-mannose-6-phosphate aldose-ketose-isomerase (EC 5.3.1.8), encoded by ACIN_RS05220. KEGG R00772.
- D-glucose-6-phosphate <=> D-fructose-6-phosphate in the cytosol. D-glucose-6-phosphate aldose-ketose-isomerase (EC 5.3.1.9), encoded by ACIN_RS10060. KEGG R00771.
- 24 UDP-N-acetylglucosamine + Isoheptadecanoyllipoteichoic acid (n=24), linked, unsubstituted <=> 24 UDP + Isoheptadecanoyllipoteichoic acid (n=24), linked, N-acetyl-D-glucosamine in the cytosol. isoheptadecanoyl-lipoteichoic acid synthesis (n=24), linked, N-acetylglucosamine substituted (EC 2.7.8.-), encoded by ACIN_RS08665.
- ATP + CoA + fa1 => PPi + AMP + fa1coa in the cytosol. FACOAL140(ISO) (EC 6.2.1.3), encoded by ACIN_RS02120 and ACIN_RS01025.
- H2O + Glycerone-phosphate => Phosphate + Glycerone in the cytosol. Glycerone phosphate phosphohydrolase (alkaline optimum) (EC 3.1.3.1, 3.1.3.2), encoded by ACIN_RS04190. KEGG R01010.
- H+ + Glycerol-3-phosphate + Palmitoyl-CoA => CoA + 1-hexadecanoyl-sn-glycerol 3-phosphate in the cytosol. glycerol-3-phosphate: acyl-coa acyltransferase (16:0) (EC 2.3.1.15), encoded by ACIN_RS05555 and ACIN_RS07840.
- Palmitoyl-CoA + 1-hexadecanoyl-sn-glycerol 3-phosphate => CoA + 1,2-dihexadecanoyl-sn-glycerol 3-phosphate in the cytosol. palmitoyl-1-acylglycerol-3-phosphate O-acyltransferase (EC 2.3.1.51), encoded by ACIN_RS05575.
- ATP + CoA + fa11 => PPi + AMP + fa11coa in the cytosol. FACOAL170(ISO) (EC 6.2.1.3), encoded by ACIN_RS02120 and ACIN_RS01025.
- 24 UDP-N-acetylglucosamine + Stearoyllipoteichoic acid (n=24), linked, unsubstituted <=> 24 UDP + Stearoyllipoteichoic acid (n=24), linked, N-acetyl-D-glucosamine in the cytosol. stearoyl-lipoteichoic acid synthesis (n=24), linked, N-acetylglucosamine substituted (EC 2.7.8.-), encoded by ACIN_RS08665.
- ATP + CoA + fa3 => PPi + AMP + fa3coa in the cytosol. FACOAL150(ISO) (EC 6.2.1.3), encoded by ACIN_RS02120 and ACIN_RS01025.
- NAD + Dihydrolipoamide <=> NADH + H+ + Lipoamide in the cytosol. Dihydrolipoamide:NAD+ oxidoreductase (EC 1.8.1.4), encoded by ACIN_RS10565. KEGG R01698.
- 24 UDP-N-acetylglucosamine + Isohexadecanoyllipoteichoic acid (n=24), linked, unsubstituted <=> 24 UDP + Isohexadecanoyllipoteichoic acid (n=24), linked, N-acetyl-D-glucosamine in the cytosol. isohexadecanoyl-lipoteichoic acid synthesis (n=24), linked, N-acetylglucosamine substituted (EC 2.7.8.-), encoded by ACIN_RS08665.
- H2O + 5-Hydroxyisourate => CO2 + H+ + Allantoin in the cytosol. rxn04133, no gene assigned. KEGG R06064.
- Malonyl-acyl-carrierprotein- + 8-methyl-nonanoyl-ACP => CO2 + ACP + 10-methyl-3-oxo-undecanoyl-ACP in the cytosol. 8-methyl-nonanoyl-ACP:malonyl-[acyl-carrier-protein] C-acyltransferase (decarboxylating) (EC 2.3.1.0), encoded by ACIN_RS07810 and ACIN_RS07835.
- NADPH + H+ + 10-methyl-3-oxo-undecanoyl-ACP <=> NADP + 10-methyl-3-hydroxy-undecanoyl-ACP in the cytosol. 10-methyl-3-oxo-undecanoyl-ACP:NADP+ oxidoreductase (EC 1.1.1.0), encoded by ACIN_RS08390 and ACIN_RS07825 and ACIN_RS09050.
- H2O2 + trdrd => 2 H2O + trdox in the cytosol. hydrogen peroxide reductase (thioredoxin) (EC 1.11.1.-), encoded by ACIN_RS04580.
- 24 UDP-N-acetylglucosamine + Myristoyllipoteichoic acid (n=24), linked, unsubstituted <=> 24 UDP + Myristoyllipoteichoic acid (n=24), linked, N-acetyl-D-glucosamine in the cytosol. myristoyl-lipoteichoic acid synthesis (n=24), linked, N-acetylglucosamine substituted (EC 2.7.8.-), encoded by ACIN_RS08665.
- H2O + Cystathionine => NH3 + Pyruvate + Homocysteine in the cytosol. Cystathionine L-homocysteine-lyase (deaminating) (EC 4.4.1.8), encoded by ACIN_RS07445 and ACIN_RS09910. KEGG R01285.
- O2 + 2 Isobutyryl-CoA => 2 H2O + 2 Methacrylyl-CoA in the cytosol. 2-Methylpropanoyl-CoA:oxygen 2,3-oxidoreductase (EC 1.3.99.2), encoded by ACIN_RS03405 and ACIN_RS02265.
- 24 UDP-N-acetylglucosamine + Isotetradecanoyllipoteichoic acid (n=24), linked, unsubstituted <=> 24 UDP + Isotetradecanoyllipoteichoic acid (n=24), linked, N-acetyl-D-glucosamine in the cytosol. isotetradecanoyl-lipoteichoic acid synthesis (n=24), linked, N-acetylglucosamine substituted (EC 2.7.8.-), encoded by ACIN_RS08665.
- Malonyl-acyl-carrierprotein- + 10-methyl-undecanoyl-ACP => CO2 + ACP + 12-methyl-3-oxo-tridecanoyl-ACP in the cytosol. 10-methyl-undecanoyl-ACP:malonyl-[acyl-carrier-protein] C-acyltransferase (decarboxylating) (EC 2.3.1.0), encoded by ACIN_RS07810 and ACIN_RS07835.
- NADPH + H+ + 12-methyl-3-oxo-tridecanoyl-ACP <=> NADP + 12-methyl-3-hydroxy-tridecanoyl-ACP in the cytosol. 12-methyl-3-oxo-tridecanoyl-ACP:NADP+ oxidoreductase (EC 1.1.1.0), encoded by ACIN_RS08390 and ACIN_RS07825 and ACIN_RS09050.
- O2 + 2 2-Octaprenylphenol => 2 2-Octaprenyl-6-hydroxyphenol in the cytosol. 2-octaprenylphenol hydroxylase, no gene assigned.
- Isopentenyldiphosphate + all-trans-Heptaprenyl diphosphate => PPi + H+ + Farnesylfarnesylgeraniol in the cytosol. rxn12008 (EC 2.5.1.-), no gene assigned. KEGG R05611.
- NAD + 4-Hydroxy-benzylalcohol => NADH + H+ + p-Hydroxybenzaldehyde in the cytosol. 4-hydroxy-benzyl-alcohol dehydrogenase, no gene assigned.
- 2-Oxoglutarate + H+ + Isochorismate => CO2 + Pyruvate + SHCHC in the cytosol. menaquinone biosynthesis protein-related (EC 2.5.1.64, 4.1.1.71, 4.1.3.-), no gene assigned.
- O2 + 2-Octaprenyl-6-methoxyphenol => H2O + 2-Octaprenyl-6-methoxy-1,4-benzoquinone in the cytosol. 2-octaprenyl-6-methoxyphenol hydroxylase, no gene assigned.
- 2 Phosphatidylglycerol dioctadecanoyl => Glycerol + Stearoylcardiolipin (B. subtilis) in the cytosol. stearoyl-cardiolipin synthase, no gene assigned.